One subsystem of SRR9222088.asm1 (Gibbons-Lab/2021_microbiome_course_data), a genome-scale metabolic model of an organism or community that the file does not name: 4 reactions and 7 genes.
The model file names no subsystems; reactions are grouped by the subsystem or pathway that their identifiers have in BiGG, VMH, KEGG or MetaCyc, so a group may be only a fragment of its pathway.

- Dodecanoyl-ACP (n-C12:0ACP) + 2 H+ + Malonyl-[acyl-carrier protein] + NADPH -> Acyl carrier protein + CO2 + H2O + NADP+ + Cis-tetradec-7-enoyl-[acyl-carrier protein] (n-C14:1) in the cytosol. Fatty acid biosynthesis (n-C14:1), encoded by (k141_258_108 and k141_258_111 and k141_323_49 and k141_94_13) or (k141_258_108 and k141_258_109 and k141_258_111 and k141_323_49 and k141_94_13). MetaNetX MNXR99417.
- Acetyl-CoA + 23 H+ + 8 Malonyl CoA + 16 NADPH -> 8 CO2 + 9 CoA + 7 H2O + 16 NADP+ + Octadecanoate (n-C18:0) in the cytosol. B-ketoacyl synthetase (octadecanoate) (EC 2.3.1.41), encoded by (k141_167_10 and k141_258_107 and k141_258_108 and k141_258_109 and k141_258_111) or (k141_258_107 and k141_258_108 and k141_258_109 and k141_258_111 and k141_323_49). MetaNetX MNXR100911.
- Acetyl-CoA + 22 H+ + 8 Malonyl CoA + 15 NADPH -> 8 CO2 + 9 CoA + 7 H2O + 15 NADP+ + Octadecenoate (n-C18:1) in the cytosol. B-ketoacyl synthetase (n-C18:1), encoded by (k141_167_10 and k141_258_107 and k141_258_108 and k141_258_109 and k141_258_111) or (k141_258_107 and k141_258_108 and k141_258_109 and k141_258_111 and k141_323_49). MetaNetX MNXR100915.
- Acetyl-CoA + 19 H+ + 7 Malonyl CoA + 13 NADPH -> 7 CO2 + 8 CoA + 6 H2O + Hexadecenoate (n-C16:1) + 13 NADP+ in the cytosol. B-ketoacyl synthetase (n-C16:1), encoded by (k141_167_10 and k141_258_107 and k141_258_108 and k141_258_109 and k141_258_111) or (k141_258_107 and k141_258_108 and k141_258_109 and k141_258_111 and k141_323_49). MetaNetX MNXR100923.

Genes: k141_258_108, k141_258_111, k141_323_49, k141_94_13, k141_258_109, k141_167_10, k141_258_107

Subsystem: Fatty acid synthesis